AGORA2 Sarcina nov ERR1204023: Beta-alanine metabolism
Organism: Sarcina nov ERR1204023
3 reactions and 1 gene.

reaction | equation | compartment | EC | gene rule | PMID
ABUTD: Aminobutyraldehyde Dehydrogenase | 4-Aminobutanal + Water + Nicotinamide adenine dinucleotide -> 4-Aminobutanoate + 2 proton + Nicotinamide adenine dinucleotide - reduced | cytosol | 1.2.1.-, 1.2.1.19, 1.2.1.3 | ERR1204023.contigs.RAST.CDS.2301 | -
ABUTR: 4-Aminobutyraldehyde:nad[c]+ oxidoreductase | 4-Aminobutanal + Water + Nicotinamide adenine dinucleotide phosphate <-> 4-Aminobutanoate + 2 proton + Nicotinamide adenine dinucleotide phosphate - reduced | cytosol | 1.2.1.3 | ERR1204023.contigs.RAST.CDS.2301 | -
BAMPPALDOX: Beta-Aminopropion Aldehyde:NAD+ Oxidoreductase | beta-Aminopropion aldehyde + Water + Nicotinamide adenine dinucleotide -> beta-alanine + 2 proton + Nicotinamide adenine dinucleotide - reduced | cytosol | - | ERR1204023.contigs.RAST.CDS.2301 | -